# Cardiolipin Biosynthesis CL(i-12:0/i-14:0/a-13:0/i-20:0) (SMP0051742, PW052650)

Organism: Homo sapiens
Category: Disease

## Summary
Cardiolipin (CL) is an important component of the inner mitochondrial membrane where it constitutes about 20% of the total lipid composition. It is essential for the optimal function of numerous enzymes that are involved in mitochondrial energy metabolism. (Wikipedia) Cardiolipin biosynthesis occurs mainly in the mitochondria, but there also exists an alternative synthesis route for CDP-diacylglycerol that takes place in the endoplasmic reticulum. This second route may supplement this pathway. All membrane-localized enzymes are coloured dark green in the image. First, dihydroxyacetone phosphate (or glycerone phosphate) from glycolysis is used by the cytosolic enzyme glycerol-3-phosphate dehydrogenase [NAD(+)] to synthesize sn-glycerol 3-phosphate. Second, the mitochondrial outer membrane enzyme glycerol-3-phosphate acyltransferase esterifies an acyl-group to the sn-1 position of sn-glycerol 3-phosphate to form 1-acyl-sn-glycerol 3-phosphate (lysophosphatidic acid or LPA). Third, the enzyme 1-acyl-sn-glycerol-3-phosphate acyltransferase converts LPA into phosphatidic acid (PA or 1,2-diacyl-sn-glycerol 3-phosphate) by esterifying an acyl-group to the sn-2 position of the glycerol backbone. PA is then transferred to the inner mitochondrial membrane to continue cardiolipin synthesis. Fourth, magnesium-dependent phosphatidate cytidylyltransferase catalyzes the conversion of PA into CDP-diacylglycerol. Fifth, CDP-diacylglycerol--glycerol-3-phosphate 3-phosphatidyltransferase synthesizes phosphatidylglycerophosphate (PGP). Sixth, phosphatidylglycerophosphatase and protein-tyrosine phosphatase dephosphorylates PGP to form phosphatidylglycerol (PG). Last, cardiolipin synthase catalyzes the synthesis of cardiolipin by transferring a phosphatidyl group from a second CDP-diacylglycerol to PG. It requires a divalent metal cation cofactor. Newly synthesized cardiolipins undergo remodeling, a process carried out by the enzyme tafazzin. A mutated tafazzin gene disrupts this post-synthetic remodeling and causes Barth syndrome (BTHS), an X-linked human disease (PMID: 16973164). BTHS patients seem to lack acyl specificity and consequently, many potential cardiolipin species can exist (PMID: 16226238).

## Steps
1. NADH + Dihydroxyacetone phosphate + Hydrogen Ion => NAD + Glycerol 3-phosphate; catalysed by Glycerol-3-phosphate dehydrogenase [NAD(+)], cytoplasmic (GPD1)
2. Isododecanoyl-CoA + Glycerol 3-phosphate => Coenzyme A + LPA(i-12:0/0:0); catalysed by Glycerol-3-phosphate acyltransferase 1, mitochondrial (GPAM)
3. LPA(i-12:0/0:0) + Isotetradecanoyl-CoA => Coenzyme A + PA(i-12:0/i-14:0); catalysed by 1-acyl-sn-glycerol-3-phosphate acyltransferase epsilon (AGPAT5)
4. PA(i-12:0/i-14:0) + Cytidine triphosphate => Pyrophosphate + CDP-DG(i-12:0/i-14:0); catalysed by Phosphatidate cytidylyltransferase 2 (CDS2); EC 2.7.7.41
5. Glycerol 3-phosphate + CDP-DG(i-12:0/i-14:0) => Cytidine monophosphate + PGP(i-12:0/i-14:0); catalysed by CDP-diacylglycerol--glycerol-3-phosphate 3-phosphatidyltransferase, mitochondrial (PGS1); EC 2.7.8.5
6. PGP(i-12:0/i-14:0) + Water => PG(i-12:0/i-14:0) + Phosphate; catalysed by Phosphatidylglycerophosphatase and protein-tyrosine phosphatase 1 (PTPMT1)
7. CDP-DG(a-13:0/i-20:0) + PG(i-12:0/i-14:0) => Cytidine monophosphate + CL(i-12:0/i-14:0/a-13:0/i-20:0); catalysed by Cardiolipin synthase (CRLS1)

## Linked pathways
Glycolysis via Dihydroxyacetone phosphate

## Proteins
Phosphatidate cytidylyltransferase 2 (CDS2, O95674); Cardiolipin synthase (CRLS1, Q9UJA2); CDP-diacylglycerol--glycerol-3-phosphate 3-phosphatidyltransferase, mitochondrial (PGS1, Q32NB8); Glycerol-3-phosphate acyltransferase 1, mitochondrial (GPAM, Q9HCL2); Glycerol-3-phosphate dehydrogenase [NAD(+)], cytoplasmic (GPD1, P21695); Phosphatidylglycerophosphatase and protein-tyrosine phosphatase 1 (PTPMT1, Q8WUK0); 1-acyl-sn-glycerol-3-phosphate acyltransferase epsilon (AGPAT5, Q9NUQ2)

## Metabolites
CDP-DG(a-13:0/i-20:0); CDP-DG(i-12:0/i-14:0); CL(i-12:0/i-14:0/a-13:0/i-20:0); Coenzyme A; Cytidine monophosphate; Cytidine triphosphate; Dihydroxyacetone phosphate; Glycerol 3-phosphate; Hydrogen Ion; Isododecanoyl-CoA; Isotetradecanoyl-CoA; LPA(i-12:0/0:0); NAD; NADH; PA(i-12:0/i-14:0); PG(i-12:0/i-14:0); PGP(i-12:0/i-14:0); Phosphate; Pyrophosphate; Water

## References
PMID 16678169, PMID 21173190, PMID 22409430, PMID 18238778, PMID 16460752, PMID 24549054, PMID 7772607, PMID 14702039, PMID 17974005